One subsystem of Model Exported from COBRA Toolbox (emilpaulitz/PCM), a genome-scale metabolic model of an organism or community that the file does not name: 6 reactions and 1 gene.

- alpha-Ketoglutarate, 2-Oxoglutarate + L-Leucine + 0.0860859 prot_G00695 -> Glutamate + 4-Methyl-2-oxopentanoate in the chloroplast. L-Leucine:2-oxoglutarate aminotransferase (EC 2.6.1.42), encoded by ATIshikawa_3G45110.
- Glutamate + 4-Methyl-2-oxopentanoate + 0.148806 prot_G00695 -> alpha-Ketoglutarate, 2-Oxoglutarate + L-Leucine in the chloroplast. L-Leucine:2-oxoglutarate aminotransferase (reversible) (EC 2.6.1.42), encoded by ATIshikawa_3G45110.
- alpha-Ketoglutarate, 2-Oxoglutarate + L-Valine + 0.0846861 prot_G00695 -> Glutamate + 3-Methyl-2-oxobutanoate in the chloroplast. L-Valine:2-oxoglutarate aminotransferase (EC 2.6.1.42), encoded by ATIshikawa_3G45110.
- Glutamate + 3-Methyl-2-oxobutanoate + 0.0598643 prot_G00695 -> alpha-Ketoglutarate, 2-Oxoglutarate + L-Valine in the chloroplast. L-Valine:2-oxoglutarate aminotransferase (reversible) (EC 2.6.1.42), encoded by ATIshikawa_3G45110.
- alpha-Ketoglutarate, 2-Oxoglutarate + H+, proton + L-Isoleucine + 0.0598643 prot_G00695 -> Glutamate + (S)-3-Methyl-2-oxopentanoic acid in the chloroplast. L-Isoleucine:2-oxoglutarate aminotransferase (EC 2.6.1.42), encoded by ATIshikawa_3G45110.
- Glutamate + (S)-3-Methyl-2-oxopentanoic acid + 0.0598643 prot_G00695 -> alpha-Ketoglutarate, 2-Oxoglutarate + H+, proton + L-Isoleucine in the chloroplast. L-Isoleucine:2-oxoglutarate aminotransferase (reversible) (EC 2.6.1.42), encoded by ATIshikawa_3G45110.

Subsystem: Glucosinolate biosynthesis